# Microbial metabolism in diverse environments - Lentzea sp. JNUCC 0626
KEGG pathway lent01120
Organism: Lentzea sp. JNUCC 0626 (Prokaryotes > Bacteria > Actinomycetota > Lentzea)
Derived from the reference map by orthology, which does not show that the pathway is active here.
Only part of this genome's gene assignments is listed here.
Class: Pathway map

## Pentose phosphate pathway, oxidative phase, glucose-6P => ribulose-5P (module M00006, partly present)
1. beta-D-Glucose 6-phosphate <=> D-Glucono-1,5-lactone 6-phosphate. beta-D-Glucose 6-phosphate + NADP+ <=> D-Glucono-1,5-lactone 6-phosphate + NADPH + H+ (R02736, EC 1.1.1.363, 1.1.1.49). Catalysed by glucose-6-phosphate 1-dehydrogenase: zwf (JNUCC0626_00135). Alternatively: beta-D-Glucose 6-phosphate + NAD+ <=> D-Glucono-1,5-lactone 6-phosphate + NADH + H+ (R10907, EC 1.1.1.363). Catalysed by glucose-6-phosphate 1-dehydrogenase: zwf.
2. D-Glucono-1,5-lactone 6-phosphate <=> 6-Phospho-D-gluconate. Reaction R02035.
3. 6-Phospho-D-gluconate <=> D-Ribulose 5-phosphate. 6-Phospho-D-gluconate + NADP+ <=> D-Ribulose 5-phosphate + CO2 + NADPH + H+ (R01528, EC 1.1.1.44). Catalysed by 6-phosphogluconate dehydrogenase: gnd (JNUCC0626_33400). Alternatively: 6-Phospho-D-gluconate + NAD+ <=> D-Ribulose 5-phosphate + CO2 + NADH + H+ (R10221, EC 1.1.1.343). Catalysed by 6-phosphogluconate dehydrogenase: gnd.

## Further reactions
- (R)-Methylmalonyl-CoA <=> Succinyl-CoA (R00833, EC 5.4.99.2). Catalysed by methylmalonyl-CoA mutase: scpA (JNUCC0626_38100).
- 4-Hydroxy-2-oxopentanoate <=> Pyruvate + Acetaldehyde. Acetaldehyde + Pyruvate <=> 4-Hydroxy-2-oxopentanoate (R00750, EC 4.1.3.39). Catalysed by 4-hydroxy 2-oxovalerate aldolase: dmpG (JNUCC0626_04675).
- Succinate <=> Succinyl-CoA. ATP + Succinate + CoA <=> ADP + Orthophosphate + Succinyl-CoA (R00405, EC 6.2.1.5). Catalysed by succinyl-CoA synthetase alpha subunit: sucD (JNUCC0626_03240), sucD (JNUCC0626_37500); succinyl-CoA synthetase beta subunit: sucC (JNUCC0626_37495).
- 2-Oxoglutarate <=> L-Glutamate. L-Glutamate + NADP+ + H2O <=> 2-Oxoglutarate + Ammonia + NADPH + H+ (R00248, EC 1.4.1.13). Catalysed by glutamate synthase (NADPH) large chain: gltB (JNUCC0626_43555).
- 3-Phospho-D-glycerate <=> 3-Phospho-D-glyceroyl phosphate. ATP + 3-Phospho-D-glycerate <=> ADP + 3-Phospho-D-glyceroyl phosphate (R01512, EC 2.7.2.3). Catalysed by phosphoglycerate kinase: JNUCC0626_00045.
- 3-Phospho-D-glyceroyl phosphate <=> D-Glyceraldehyde 3-phosphate. D-Glyceraldehyde 3-phosphate + Orthophosphate + NAD+ <=> 3-Phospho-D-glyceroyl phosphate + NADH + H+ (R01061, EC 1.2.1.12). Catalysed by glyceraldehyde 3-phosphate dehydrogenase (phosphorylating): gap (JNUCC0626_00040).
- D-Fructose 1,6-bisphosphate <=> D-Fructose 6-phosphate. D-Fructose 1,6-bisphosphate + H2O <=> D-Fructose 6-phosphate + Orthophosphate (R00762, EC 3.1.3.11). Catalysed by fructose-1,6-bisphosphatase II: glpX (JNUCC0626_28730).
- 5-Amino-6-(1-D-ribitylamino)uracil <=> 5-Amino-5-(4-hydroxybenzyl)-6-(D-ribitylimino)-5,6-dihydrouracil. 5-Amino-6-(1-D-ribitylamino)uracil + L-Tyrosine + S-Adenosyl-L-methionine <=> 5-Amino-5-(4-hydroxybenzyl)-6-(D-ribitylimino)-5,6-dihydrouracil + Iminoglycine + L-Methionine + 5'-Deoxyadenosine (R12161, EC 2.5.1.147). Catalysed by FO synthase: JNUCC0626_37770.
- 5-Amino-5-(4-hydroxybenzyl)-6-(D-ribitylimino)-5,6-dihydrouracil <=> 7,8-Didemethyl-8-hydroxy-5-deazariboflavin. 5-Amino-5-(4-hydroxybenzyl)-6-(D-ribitylimino)-5,6-dihydrouracil + S-Adenosyl-L-methionine <=> 7,8-Didemethyl-8-hydroxy-5-deazariboflavin + Ammonia + L-Methionine + 5'-Deoxyadenosine (R12162, EC 4.3.1.32). Catalysed by FO synthase: JNUCC0626_37770.
- (2S)-Lactyl-2-diphospho-5'-guanosine + 7,8-Didemethyl-8-hydroxy-5-deazariboflavin <=> Coenzyme F420-0. 7,8-Didemethyl-8-hydroxy-5-deazariboflavin + (2S)-Lactyl-2-diphospho-5'-guanosine <=> Coenzyme F420-0 + GMP (R09398, EC 2.7.8.28). Catalysed by LPPG:FO 2-phospho-L-lactate transferase: cofD (JNUCC0626_38515).
- D-Galactonate <=> 2-Dehydro-3-deoxy-D-galactonate. D-Galactonate <=> 2-Dehydro-3-deoxy-D-galactonate + H2O (R03033, EC 4.2.1.6). Catalysed by galactonate dehydratase: dgoD (JNUCC0626_15015).
- Sulfate <=> Adenylyl sulfate. ATP + Sulfate <=> Diphosphate + Adenylyl sulfate (R00529, EC 2.7.7.4). Catalysed by sulfate adenylyltransferase subunit 2: cysD (JNUCC0626_24075).
- Acetaldehyde <=> Acetate. Acetaldehyde + NADP+ + H2O <=> Acetate + NADPH + H+ (R00711, EC 1.2.1.-). Catalysed by aldehyde dehydrogenase: adh (JNUCC0626_15885).
- Pyruvate <=> Phosphoenolpyruvate. ATP + Pyruvate <=> ADP + Phosphoenolpyruvate (R00200, EC 2.7.1.40). Catalysed by pyruvate kinase: pyk (JNUCC0626_43635).
- Enolpyruvoyl-2-diphospho-5'-guanosine + 7,8-Didemethyl-8-hydroxy-5-deazariboflavin <=> Dehydro coenzyme F420-0. Enolpyruvoyl-2-diphospho-5'-guanosine + 7,8-Didemethyl-8-hydroxy-5-deazariboflavin <=> GMP + Dehydro coenzyme F420-0 (R12648, EC 2.7.8.28). Catalysed by LPPG:FO 2-phospho-L-lactate transferase: cofD.
- Pyruvate <=> Acetyl-CoA. Pyruvate + CoA + NAD+ <=> Acetyl-CoA + CO2 + NADH + H+ (R00209, EC 1.2.1.104). Catalysed by pyruvate dehydrogenase E1 component: aceE (JNUCC0626_23375); dihydrolipoyl dehydrogenase: lpdA (JNUCC0626_22990), lpdA (JNUCC0626_40435).
- L-Glutamate <=> L-Glutamine. 2 L-Glutamate + NADP+ <=> L-Glutamine + 2-Oxoglutarate + NADPH + H+ (R00114, EC 1.4.1.13). Catalysed by glutamate synthase (NADPH) large chain: gltB.
- 2-Oxoglutarate <=> Succinyl-CoA. 2-Oxoglutarate + CoA + NAD+ <=> Succinyl-CoA + CO2 + NADH + H+ (R08549, EC 1.2.1.105). Catalysed by dihydrolipoyl dehydrogenase: lpdA.
- Isocitrate <=> Glyoxylate. Isocitrate <=> Succinate + Glyoxylate (R00479, EC 4.1.3.1). Catalysed by isocitrate/methylisocitrate lyase: aceA (JNUCC0626_10455).
- Homogentisate <=> 4-Maleylacetoacetate. Homogentisate + Oxygen <=> 4-Maleylacetoacetate (R02519, EC 1.13.11.5). Catalysed by homogentisate 1,2-dioxygenase: JNUCC0626_32820.
- Allantoate <=> (S)-Ureidoglycolate + Urea. Allantoate + H2O <=> (S)-Ureidoglycolate + Urea (R02422, EC 3.5.3.4). Catalysed by allantoicase: alc (JNUCC0626_41875).
- Ammonia <=> L-Glutamine. ATP + L-Glutamate + Ammonia <=> ADP + Orthophosphate + L-Glutamine (R00253, EC 6.3.1.2). Catalysed by glutamine synthetase: glnA (JNUCC0626_27425), glnA (JNUCC0626_27515).
- O-Phospho-L-serine <=> L-Serine. O-Phospho-L-serine + H2O <=> L-Serine + Orthophosphate (R00582, EC 3.1.3.3). Catalysed by phosphoserine phosphatase: serB (JNUCC0626_26320).
- Butanoyl-CoA <=> Crotonoyl-CoA. Butanoyl-CoA + NADP+ <=> Crotonoyl-CoA + NADPH + H+ (R09738, EC 1.3.1.86). Catalysed by crotonyl-CoA reductase: ccrA (JNUCC0626_19525), ccrA (JNUCC0626_40725).
- 2-Deoxy-5-keto-D-gluconic acid <=> 2-Deoxy-5-keto-D-gluconic acid 6-phosphate. 2-Deoxy-5-keto-D-gluconic acid + ATP <=> 2-Deoxy-5-keto-D-gluconic acid 6-phosphate + ADP (R05661, EC 2.7.1.92). Catalysed by 5-dehydro-2-deoxygluconokinase: iolC (JNUCC0626_35160).
- L-Rhamnose <=> L-Rhamnulose (R02437, EC 5.3.1.14). Catalysed by L-rhamnose isomerase / sugar isomerase: rhaI (JNUCC0626_03605).
- 2,3,4,5-Tetrahydrodipicolinate <=> (2S,4S)-4-Hydroxy-2,3,4,5-tetrahydrodipicolinate. 2,3,4,5-Tetrahydrodipicolinate + NAD+ + H2O <=> (2S,4S)-4-Hydroxy-2,3,4,5-tetrahydrodipicolinate + NADH + H+ (R04198, EC 1.17.1.8). Catalysed by 4-hydroxy-tetrahydrodipicolinate reductase: dapB (JNUCC0626_42680).
- 2,3,4,5-Tetrahydrodipicolinate <=> (2S,4S)-4-Hydroxy-2,3,4,5-tetrahydrodipicolinate. 2,3,4,5-Tetrahydrodipicolinate + NADP+ + H2O <=> (2S,4S)-4-Hydroxy-2,3,4,5-tetrahydrodipicolinate + NADPH + H+ (R04199, EC 1.17.1.8). Catalysed by 4-hydroxy-tetrahydrodipicolinate reductase: dapB.
- 2,3,4,5-Tetrahydrodipicolinate <=> N-Succinyl-2-L-amino-6-oxoheptanedioate. Succinyl-CoA + 2,3,4,5-Tetrahydrodipicolinate + H2O <=> CoA + N-Succinyl-2-L-amino-6-oxoheptanedioate (R04365, EC 2.3.1.117). Catalysed by 2,3,4,5-tetrahydropyridine-2,6-dicarboxylate N-succinyltransferase: dapD (JNUCC0626_28485).
